Lysine degradation in Faecalibacterium prausnitzii 6 (metagenomic species pangenome msp_0639)
Subsystem of Gut microbiome atlas model msp_0639, a genome-scale metabolic model of Faecalibacterium prausnitzii 6 (metagenomic species pangenome msp_0639). It holds 3 reactions.
The model file names no subsystems; reactions are grouped by the subsystem or pathway that their identifiers have in BiGG, VMH, KEGG or MetaCyc, so a group may be only a fragment of its pathway.

- L-Lysine + H+ => CO2 + Cadaverine in the cytosol. L-Lysine carboxy-lyase (EC 4.1.1.18), no gene assigned.
- Glycine + 4-Trimethylammoniobutanal <=> 3-Hydroxy-N6,N6,N6-trimethyl-L-lysine in the cytosol. 5,10-Methylenetetrahydrofolate:glycine hydroxymethyltransferase (EC 2.1.2.1, 4.1.2.-), no gene assigned.
- D-Lysine + 2-Oxo acid <=> H+ + 2-Oxo-6-aminocaproate + D-Amino acid in the cytosol. D-Lysine:2-oxocarboxylate aminotransferase (EC 2.6.1.21), no gene assigned.